651822.3 (emmamglass/ProbioticsAndWomensHealth): Reactions with no subsystem
Organism: Fretibacterium fastidiosum
76 reactions and 78 genes.
The model names genes by KEGG entries, such as sbr:SY1_04200. These are probably homologs, not this organism's own genes.

reaction | equation | compartment | EC | gene rule | PMID
rxn31528_c: Protein N6 Octanoyl Lysine Sulfur Sulfurtransferase | 2 S + Protein N6-(octanoyl)lysine + S-Adenosyl-L-methionine <-> L-Methionine + 5'-Deoxyadenosine + H+ + Protein N6-(lipoyl)lysine | cytosol | - | sbr:SY1_04200 | -
protein_rxn: Protein biosynthesis | 0.5 L-Alanine + 0.25 L-Arginine + 0.5 L-Asparagine + 0.5 L-Aspartate + 0.05 L-Cysteine + 0.25 L-Glutamine + 0.5 L-Glutamate + 0.5 Glycine + 0.05 L-Histidine + 0.5 L-Isoleucine + 0.5 L-Leucine + 0.5 L-Lysine + 0.25 L-Methionine + 0.5 L-Phenylalanine + 0.25 L-Proline + 0.5 L-Serine + 0.5 L-Threonine + 0.05 L-Tryptophan + 0.25 L-Tyrosine + 0.5 L-Valine + H2O + 20 ATP -> Protein biosynthesis + 20 ADP + 20 Phosphate | cytosol | - | - | -
biomass_GmNeg: Biomass Reaction | 0.4 Protein biosynthesis + 0.15 RNA transcription + 0.05 DNA replication + 0.05 Lipid + 0.2 Cofactor Pool + 20 H2O + 20 ATP -> Biomass + 20 ADP + 20 Phosphate | cytosol | - | - | -
rxn26310_c: Pled | 2 GTP <-> cdiGMP + 2 PPi + 2 H+ | cytosol | 2.7.7.65 | pgo:FSB84_16470 or can:Cyan10605_3168 or mzi:HWN40_09105 or tam:Theam_0166 or dov:DSCO28_27300 or cfus:CYFUS_005152 or pcm:AY601_2202 or mpur:MARPU_11275 or sele:ADJ74_01865 or nap:C3L23_00405 or vbh:CMV30_08950 or ppd:Ppro_0115 or pprf:DPRO_3377 or hya:HY04AAS1_1319 | -
rxn26073_c: Phosphodiesterase (Misleading) | H2O + cdiGMP <-> 5'-Phosphoguanylyl(3'->5')guanosine + H+ | cytosol | 3.1.4.52 | mad:HP15_p187g91 or salh:HMF8227_02526 | -
rxn14132_c: [enzyme]-S-sulfanylcysteine:tRNA-uridine sulfurtransferase(ATP-hydrolysing) | tRNA uridine + C15812 + ATP <-> tRNA containing s2U + C15811 + PPi + AMP | cytosol | 2.8.1.4 | rxy:Rxyl_1354 or fpa:FPR_15760 | -
rxn06429_c: NADH:(quinone-acceptor) oxidoreductase | Vitamin K + NADH + H+ <-> Reduced Vitamin K + NAD | cytosol | 1.6.5.2 | dat:HRM2_16600 or pek:FFJ24_024330 or lhr:R0052_06525 or nth:Nther_0880 | -
rxn03282_c: rxn03282 | 5beta-Cholestane-3alpha,7alpha,26-triol + NAD <-> 3alpha,7alpha-Dihydroxy-5beta-cholestan-26-al + NADH + H+ | cytosol | 1.1.1.1 | rme:Rmet_4943 or lla:L190278 | -
rxn03372_c: ATP:adenylylsulfate 3'-phosphotransferase | Adenylylselenate + ATP <-> 3'-Phosphoadenylylselenate + ADP + H+ | cytosol | 2.7.1.25 | brk:CWS35_01960 or kna:B0W47_02390 or ahu:A6A40_03165 | -
rxn00265_c: Citrate Oxaloacetate-Lyase (Forming Acetate From The Pro-S Carboxymethyl Group Of Citrate) | Citrate <-> Acetate + Oxaloacetate | cytosol | 4.1.3.6 | sbr:SY1_17640 or sbr:SY1_17630 or sbr:SY1_17650 | -
rxn33241_c: O3-Acetyl-L-serine acetate-lyase (adding hydrogen sulfide) | O-Acetyl-L-serine + H2S2O3 + trdrd <-> Acetate + H+ + Sulfite + L-Cysteine + trdox | cytosol | 2.5.1.47, 2.5.1.49 | tli:Tlie_1732 | -
rxn06694_c: Acetate:citrate-(pro-3S)-lyase(thiol-form) ligase (AMP-forming) | Citrate (pro-3S)-lyase (thiol form) + ATP + Acetate <-> Citrate (pro-3S)-lyase (acetyl form) + PPi + AMP + H+ | cytosol | 6.2.1.22 | sbr:SY1_03230 | -
rxn31408_c: Hydrogen Sulfide Nadp Oxidoreductase | 3 H2O + NADP + H2S <-> NADPH + 5 H+ + Sulfite | cytosol | - | rpc:RPC_0660 | -
rxn32810_c: 3'(2'),5'-BISPHOSPHATE-NUCLEOTIDASE-RXN | Adenosine 3-5-bisphosphate + H2O -> Phosphate + AMP | cytosol | 3.1.3.7 | kst:KSMBR1_2007 or dal:Dalk_2742 or aco:Amico_0969 | -
rxn06485_c: tRNA-guanine:queuine tRNA-ribosyltransferase | Base Q + tRNA guanine <-> tRNA queuine + Guanine | cytosol | 2.4.2.29 | sbr:SY1_22990 or dex:HWD60_19000 | -
rxn02875_c: N-Acetylmuramoyl-Ala amidohydrolase | N-Acetylmuramoyl-Ala + H2O <-> N-Acetyl-D-muramoate + L-Alanine | cytosol | 3.5.1.28 | cpo:COPRO5265_1143 or mta:Moth_1272 or gfe:Gferi_09825 or tai:Taci_1534 or pmq:PM3016_5419 | -
rxn02030_c: Acetaldehyde oxime hydro-lyase | Aldoxime <-> R-CN + H2O | cytosol | 4.99.1.5 | noh:G5V57_16060 | -
rxn31312_c: 2-oxoglutarate synthase | CO2 + H+ + Succinyl-CoA + Reducedferredoxin <-> CoA + 2-Oxoglutarate + Oxidizedferredoxin | cytosol | 1.2.7.3 | sbr:SY1_13290 or sbr:SY1_19360 or tai:Taci_0967 or sbr:SY1_13300 or sbr:SY1_19370 or sbr:SY1_19380 or sbr:SY1_19390 or aco:Amico_0797 | -
rxn35454_c: (FeFe)-hydrogenase | 2 H+ + 2 Reducedferredoxin <-> 2 Oxidizedferredoxin + H2 | cytosol | 1.12.7.2, 1.12.99.- | dwd:DSCW_39420 | -
rxn31548_c: E 4 Hydroxy 3 Methylbut 2 En 1 Yl Diphosphate Oxidized Ferredoxin Oxidoreductase Hydrating | 10 H+ + 5 2-C-methyl-D-erythritol2-4-cyclodiphosphate + 2 Reducedferredoxin <-> 5 H2O + 5 1-Hydroxy-2-methyl-2-butenyl 4-diphosphate + 2 Oxidizedferredoxin | cytosol | - | - | -
rxn41598_c | 12 Reduced-ferredoxins + 40 H2O + 40 ATP + N2 <-> 12 Oxidized-ferredoxins + 40 ADP + 40 Phosphate + 2 NH3 + 26 H+ + 3 H2 | cytosol | 1.18.6.2 | - | -
rxn16623_c: 4-amino-4-deoxy-alpha-L-arabinopyranosyl ditrans,octacis-undecaprenyl phosphate:KDO2-lipid A 4-amino-4-deoxy-alpha-L-arabinopyranosyltransferase | Undecaprenyl phosphate alpha-L-Ara4N + kdo2-lipid a <-> alpha-Kdo-(2->4)-alpha-Kdo-(2->6)-[4-P-L-Ara4N]-lipid A + (2Z,6Z,10Z,14Z,18Z,22Z,26Z,30Z,34E,38E)-3,7,11,15,19,23,27,31,35,39,43-undecamethyltetratetraconta-2,6,10,14,18,22,26,30,34,38,42-undecaen-1-yl phosphate | cytosol | 2.4.2.43 | sbr:SY1_09100 | -
rxn22826_c: Undecaprenyl Phosphate-Alpha-L-Ara4N Transferase | Lipid IV(A) + Undecaprenyl phosphate alpha-L-Ara4N <-> Lipid IIA + (2Z,6Z,10Z,14Z,18Z,22Z,26Z,30Z,34E,38E)-3,7,11,15,19,23,27,31,35,39,43-undecamethyltetratetraconta-2,6,10,14,18,22,26,30,34,38,42-undecaen-1-yl phosphate | cytosol | 2.4.2.43 | sbr:SY1_09100 | -
rxn22827_c: Undecaprenyl Phosphate-Alpha-L-Ara4N Transferase | kdo2-lipid iva + Undecaprenyl phosphate alpha-L-Ara4N <-> 4'-alpha-L-Ara4N-alpha-KDO-(2->4)-alpha-KDO-(2->6)-lipid IVA + (2Z,6Z,10Z,14Z,18Z,22Z,26Z,30Z,34E,38E)-3,7,11,15,19,23,27,31,35,39,43-undecamethyltetratetraconta-2,6,10,14,18,22,26,30,34,38,42-undecaen-1-yl phosphate | cytosol | 2.4.2.43 | sbr:SY1_09100 | -
rxn16485_c: UDP-glucose:ditrans,octacis-undecaprenyl-phosphate glucose phosphotransferase | (2Z,6Z,10Z,14Z,18Z,22Z,26Z,30Z,34E,38E)-3,7,11,15,19,23,27,31,35,39,43-undecamethyltetratetraconta-2,6,10,14,18,22,26,30,34,38,42-undecaen-1-yl phosphate + UDP-glucose <-> alpha-D-Glucopyranosyl-diphospho-ditrans,octacis-undecaprenol + UMP | cytosol | 2.7.8.31 | psin:CAK95_10775 | -
rxn06741_c: Udp-N-Acetyl-D-Galactosamine:D-Glucuronyl-N-Acetyl-1,3-Beta-D-Galactosaminylproteoglycan Beta-1,4-N-Acetylgalactosaminyltransferase | D-Glucuronyl-N-acetyl-1,3-beta-D-galactosaminylproteoglycan + UDP-N-acetyl-D-galactosamine <-> N-Acetyl-beta-D-galactosaminyl-1,4-beta-D-glucuronyl-N-acetyl-1,3- beta-D-galactosaminylproteoglycan + UDP | cytosol | 2.4.1.175 | aym:YM304_30210 | -
rxn16221_c: CTP:tRNA cytidylyltransferase | tRNA with a 3' cytidine + CTP <-> tRNA with a 3' CC + PPi + H+ | cytosol | 2.7.7.72 | aco:Amico_1177 or amo:Anamo_0066 or sbr:SY1_04460 | -
rxn16223_c: ATP:tRNA adenylyltransferase | tRNA with a 3' CC + ATP <-> tRNA with a 3' CCA end + PPi + H+ | cytosol | 2.7.7.72 | aco:Amico_1177 or amo:Anamo_0066 or sbr:SY1_04460 | -
rxn06522_c: Monocarboxylic acid amide amidohydrolase | Monocarboxylic acid amide + H2O <-> Carboxylic acid + NH3 | cytosol | 3.5.1.4 | lagg:B0E33_10030 or mvq:MYVA_1393 | -
rxn15833_c: 2-dehydro-L-idonate:NADP+ 5-oxidoreductase | 2-Dehydro-D-galactonate + NADP <-> 2,5-diketo-D-gluconate + NADPH + H+ | cytosol | 1.1.1.274 | rey:O5Y_21485 | -
rxn32605_c: dTDPglucose 4-epimerase | dTDPglucose <-> dTDP-galactose | cytosol | 5.1.3.2 | sbr:SY1_04320 | -
rxn06817_c: (5-L-Glutamyl)-Peptide:Se-Methylselenocysteine 5-Glutamyltransferase | Se-Methylselenocysteine + (5-L-Glutamyl)-peptide <-> 5-L-Glutamyl-Se-methylselenocysteine + Peptide | cytosol | 2.3.2.2 | sbr:SY1_05150 or aco:Amico_1696 | -
rxn31675_c: gamma-glutamyltranspeptidase family protein | Leukotriene C4 + H2O <-> LTD4 + 2-Aminoglutaric acid | cytosol | 2.3.2.2 | sbr:SY1_05150 or aco:Amico_1696 | -
rxn31443_c: Gamma Glutamyl Beta Aminopropiononitrile Amidohydrolase | 2-Aminoglutaric acid + H+ + L-3-Cyanoalanine -> gamma-Glutamyl-3-aminopropiononitrile + H2O + CO2 | cytosol | - | sbr:SY1_05150 or aco:Amico_1696 | -
rxn03378_c: Se-Adenosylselenohomocysteine hydrolase | Se-Adenosylselenohomocysteine + H2O <-> Selenohomocysteine + Adenosine | cytosol | 3.3.1.1 | aco:Amico_1031 | -
rxn11663_c: 4-(phosphonooxy)threonine:NAD oxidoreductase | NAD + 4-(Phosphonooxy)-threonine -> NADH + CO2 + 3-Amino-2-oxopropyl phosphate | cytosol | 1.1.1.262 | btrm:SAMEA390648703726 | -
rxn38078_c: Dihydrolipoamide Dehydrogenase | NAD + Dihydrolipoamide <-> NADH + H+ + Lipoamide | cytosol | 1.8.1.4 | sbr:SY1_22540 | -
rxn30541_c: 3-Methyl-2-Oxobutanoate:Lipoamide Oxidoreductase(Decarboxylating And Acceptor-2-Methylpropanoylating) | Lipoamide + H+ + 3-Methyl-2-oxobutanoate -> S-(2-Methylpropionyl)-dihydrolipoamide + CO2 | cytosol | 1.2.4.4 | sta:STHERM_c19760 or stq:Spith_2022 | -
rxn31250_c: 2-oxoisovalerate dehydrogenase, putative / 3-methyl-2-oxobutanoate dehydrogenase, putative / branched-chain alpha-keto acid dehydrogenase E1 alpha subunit, putative | 2-Oxo-3-methylvalerate + H+ + Lipoamide <-> S-(2-Methylbutanoyl)-dihydrolipoamide + CO2 | cytosol | 1.2.4.4 | sta:STHERM_c19760 or stq:Spith_2022 | -
rxn15882_c: ATP:N-acetyl-D-glucosamine 1-phosphotransferase | ATP + N-Acetyl-beta-D-glucosamine <-> 2-acetamido-2-deoxy-1-O-phosphonato-alpha-D-glucopyranose + ADP + H+ | cytosol | 2.7.1.162 | metg:HT051_00430 or mbas:ALGA_0544 | -
rxn35518_c: Aconitate Hydratase, Glyoxysome | Citrate <-> Isocitrate | cytosol | 4.2.1.3 | sbr:SY1_02700 | -
rxn31394_c: Udp Glucose Nad 6 Oxidoreductase | H2O + NAD + UDP-glucose -> NADH + 4 H+ + UDPglucuronate | cytosol | - | sbr:SY1_10660 | -
rxn07241_c: Alpha-D-Glucuronate:N-Acetyl-Beta-D-Galactosaminyl-(1->4)-Beta-D-Glucuronosyl-Proteoglycan 3-Beta-Glucuronosyltransferase | N-Acetyl-beta-D-galactosaminyl-(1->4)-beta-D- glucuronosylproteoglycan + UDPglucuronate <-> beta-D-Glucuronosyl-(1->3)-N-acetyl-beta-D-galactosaminyl-(1->4)- beta-D-glucuronosylproteoglycan + UDP | cytosol | 2.4.1.226 | aym:YM304_30210 | -
rxn16581_c: GDP-mannose:D-Glc-beta-(1->4)-Glc-alpha-1-diphospho-ditrans,octacis-undecaprenol 3-alpha-mannosyltransferase | D-Glc-beta-(1->4)-Glc-alpha-1-diphospho-ditrans,octacis-undecaprenol + GDP-mannose <-> D-Man-alpha-(1->3)-D-Glc-beta-(1->4)-D-Glc-alpha-1-diphospho-ditrans,octacis-undecaprenol + GDP | cytosol | 2.4.1.252 | fes:HER31_17020 | -
rxn03264_c: Atp:L-Selenomethione S-Adenosyltransferase | H2O + ATP + Selenomethionine <-> Se-Adenosylselenomethionine + Phosphate + PPi + H+ | cytosol | 2.5.1.6 | sbr:SY1_21380 | -
rxn01684_c: Purine-Nucleoside:Phosphate Ribosyltransferase | Purine + Ribose 1-phosphate -> Nebularine + Phosphate | cytosol | 2.4.2.1 | sbr:SY1_11580 | -
rxn47401_c | GTP + H+ + dTMP <-> GDP + dTDP | cytosol | - | - | -
rxn10105_c: Fatty acid oxidation (tetradecanoate) | 6 NADH + PPi + AMP + 7 Acetyl-CoA + 7 H+ + 6 FADH2 -> Myristic acid + 6 H2O + ATP + 6 NAD + 7 CoA + 6 FAD | cytosol | - | - | -
rxn09124_c: Phospholipase A1 (phosphatidate, n-C14:0) (periplasm) | H2O + 1,2-ditetradecanoyl-sn-glycerol 3-phosphate <-> 2-tetradecanoyl-sn-glycerol 3-phosphate + H+ + Myristic acid | cytosol | 3.1.1.32 | - | -
rxn08818_c: Lysophospholipase L2 (2-acylglycerophosphotidate, n-C14:0) | H2O + 2-tetradecanoyl-sn-glycerol 3-phosphate <-> 2 H+ + Glycerol-3-phosphate + Myristic acid | cytosol | 3.1.1.5 | - | -
rxn08822_c: Lysophospholipase L2 (2-acylglycerophosphotidate, n-C18:0) | 2-octadecanoyl-sn-glycerol 3-phosphate + H2O <-> ocdca + 2 H+ + Glycerol-3-phosphate | cytosol | 3.1.1.5 | - | -
rxn09111_c: Phosphatidylglycerol synthase (n-C16:0) | CDP-1,2-dihexadecanoylglycerol + Glycerol-3-phosphate <-> Phosphatidylglycerophosphate dihexadecanoyl + CMP | cytosol | 2.7.8.5 | - | -
lipid_rxn: Lipid composition | 0.005 Phosphatidylglycerophosphate ditetradecanoyl + 0.005 Phosphatidylglycerophosphate dihexadecanoyl + 0.005 Phosphatidylglycerol dioctadecanoyl + 0.005 Diglucosyl-1,2 dipalmitoylglycerol + 0.005 Diglucosyl-1,2 dimyristoylglycerol + 0.005 Monoglucosyl-1,2 dipalmitoylglycerol + 0.005 Monoglucosyl-1,2 dimyristoylglycerol -> Lipid | cytosol | - | - | -
rxn10202_c: Glycerol-3-Phosphate: Acyl-Coa Acyltransferase (16:0) | H+ + Glycerol-3-phosphate + Palmitoyl-CoA <-> 1-hexadecanoyl-sn-glycerol 3-phosphate + CoA | cytosol | 2.3.1.15 | - | -
rxn10211_c: palmitoyl-1-acylglycerol-3-phosphate O-acyltransferase | Palmitoyl-CoA + 1-hexadecanoyl-sn-glycerol 3-phosphate <-> CoA + 1,2-dihexadecanoyl-sn-glycerol 3-phosphate | cytosol | 2.3.1.51 | - | -
rxn34879_c: diacylglycerol kinase (n-C16:0) | ATP + 1,2-Diacyl-sn-glycerol dihexadecanoyl <-> 1,2-dihexadecanoyl-sn-glycerol 3-phosphate + ADP | cytosol | 2.7.1.107 | - | -
rxn08202_c: CDP-Diacylglycerol pyrophostatase (n-C16:0) | CDP-1,2-dihexadecanoylglycerol + H2O <-> CMP + H+ + 1,2-dihexadecanoyl-sn-glycerol 3-phosphate | cytosol | 3.6.1.26 | - | -
rxn09109_c: Phosphatidylglycerol synthase (n-C14:0) | Glycerol-3-phosphate + CDP-1,2-ditetradecanoylglycerol <-> CMP + Phosphatidylglycerophosphate ditetradecanoyl | cytosol | 2.7.8.5 | - | -
rxn09128_c: Phospholipase A1 (phosphatidate, n-C18:0) (periplasm) | H2O + 1,2-dioctadecanoyl-sn-glycerol 3-phosphate <-> H+ + ocdca + 2-octadecanoyl-sn-glycerol 3-phosphate | cytosol | 3.1.1.32 | - | -
rxn10104_c: Fatty acid oxidation (n-C16:0) | 7 NADH + PPi + AMP + 8 Acetyl-CoA + 8 H+ + 7 FADH2 -> 7 H2O + ATP + 7 NAD + 8 CoA + 7 FAD + Palmitate | cytosol | - | - | -
rxn33937_c: Lumped Isoleucine Synthesis | 2-Aceto-2-hydroxybutanoate + NADPH + H+ <-> H2O + NADP + 3MOP | cytosol | 1.1.1.86, 4.2.1.9 | - | -
rxn10281_c: myristoyl-UDP-glucosyltransferase (monoglucosyl) | 1,2-Diacyl-sn-glycerol ditetradecanoyl + UDP-glucose <-> UDP + Monoglucosyl-1,2 dimyristoylglycerol | cytosol | - | - | -
rxn10272_c: myristoyl-UDP-glucosyltransferase (diglucosyl) | Monoglucosyl-1,2 dimyristoylglycerol + UDP-glucose <-> Diglucosyl-1,2 dimyristoylglycerol + UDP | cytosol | - | - | -
rxn10280_c: palmitoyl-UDP-glucosyltransferase (monoglucosyl) | 1,2-Diacyl-sn-glycerol dihexadecanoyl + UDP-glucose <-> UDP + Monoglucosyl-1,2 dipalmitoylglycerol | cytosol | - | - | -
rxn10271_c: palmitoyl-UDP-glucosyltransferase (diglucosyl) | Monoglucosyl-1,2 dipalmitoylglycerol + UDP-glucose <-> Diglucosyl-1,2 dipalmitoylglycerol + UDP | cytosol | - | - | -
rxn08200_c: CDP-Diacylglycerol pyrophostatase (n-C14:0) | CDP-1,2-ditetradecanoylglycerol + H2O <-> 1,2-ditetradecanoyl-sn-glycerol 3-phosphate + CMP + H+ | cytosol | 3.6.1.26 | - | -
rxn08295_c: diacylglycerol kinase (n-C14:0) | ATP + 1,2-Diacyl-sn-glycerol ditetradecanoyl <-> ADP + 1,2-ditetradecanoyl-sn-glycerol 3-phosphate | cytosol | 2.7.1.107 | - | -
rna_rxn: RNA transcription | 0.5 CTP + 0.5 UTP + 2 ATP + 0.5 GTP + H2O -> RNA transcription + 2 ADP + 2 Phosphate + PPi | cytosol | - | - | -
dna_rxn: DNA replication | dATP + 0.5 dCTP + TTP + 0.5 dGTP + 4 ATP + H2O -> DNA replication + 4 ADP + 4 Phosphate + PPi | cytosol | - | - | -
rxn18910_c: Sodium Pump | 2 K+ [extracellular] + H2O [extracellular] + ATP [cytosol] + 3 Na+ [extracellular] <-> ADP [cytosol] + Phosphate [cytosol] + H+ [cytosol] + 2 K+ [cytosol] + 3 Na+ [cytosol] | several | 3.6.3.9, 7.2.2.l | - | -
rxn10106_c: Fatty acid oxidation (octadecanoate) | 8 NADH + PPi + AMP + 9 Acetyl-CoA + 9 H+ + 8 FADH2 -> 8 H2O + ATP + 8 NAD + 9 CoA + 8 FAD + ocdca | cytosol | - | - | -
rxn40643_c | 4 O2 + 2 L-Arginine + 4 H+ + 3 Reduced-flavodoxins <-> 4 H2O + 2 Citrulline + 2 NO + 3 Oxidized-flavodoxins | cytosol | 1.14.14.47 | - | -
rxn20819_c: RXN-10033 | NH3 + H+ + 5-Dehydroquinate -> 4 H2O + ABEE | cytosol | - | - | -
cofactor_rxn: Cofactor Pool | 0.005 Folate + 0.005 ABEE + 0.005 Mn2+ + 0.005 Na+ + 0.005 Ca2+ + 0.005 K+ + 0.005 BIOT + 0.005 PAN + 0.005 Pyridoxol + 0.005 Nicotinamide + 0.005 Riboflavin + 0.005 Thiamin + 0.005 Co2+ + 0.005 Mg + 0.005 Fe2+ + 0.005 Cl- + 0.005 Acetyl-CoA + 0.0005 CoA + 0.0005 FAD + 0.005 NAD + 0.005 NADH + 0.005 NADP + 0.005 NADPH + 0.005 ATP + 0.005 ADP + 0.5 Phosphate + 0.005 PPi + 0.005 GTP + 0.005 GDP -> Cofactor Pool | cytosol | - | - | -
rxn08224_c: cardiolipin hydrolase (periplasm, n-C18:0) | cardiolipin tetraoctadecanoyl + H2O <-> 1,2-dioctadecanoyl-sn-glycerol 3-phosphate + Phosphatidylglycerol dioctadecanoyl | cytosol | - | - | -
rxn08231_c: cardiolipin synthase (periplasmic, n-C18:0) | 2 Phosphatidylglycerol dioctadecanoyl <-> Glycerol + cardiolipin tetraoctadecanoyl | cytosol | - | - | -

Genes: sbr:SY1_04200, pgo:FSB84_16470, can:Cyan10605_3168, mzi:HWN40_09105, tam:Theam_0166, dov:DSCO28_27300, cfus:CYFUS_005152, pcm:AY601_2202, mpur:MARPU_11275, sele:ADJ74_01865, nap:C3L23_00405, vbh:CMV30_08950, ppd:Ppro_0115, pprf:DPRO_3377, hya:HY04AAS1_1319, rxy:Rxyl_1354, fpa:FPR_15760, dat:HRM2_16600, pek:FFJ24_024330, lhr:R0052_06525, nth:Nther_0880, rme:Rmet_4943, lla:L190278, brk:CWS35_01960, kna:B0W47_02390, ahu:A6A40_03165, sbr:SY1_17640, sbr:SY1_17630, sbr:SY1_17650, kst:KSMBR1_2007, dal:Dalk_2742, aco:Amico_0969, sbr:SY1_22990, dex:HWD60_19000, cpo:COPRO5265_1143, mta:Moth_1272, gfe:Gferi_09825, tai:Taci_1534, pmq:PM3016_5419, noh:G5V57_16060, sbr:SY1_13290, sbr:SY1_19360, tai:Taci_0967, sbr:SY1_13300, sbr:SY1_19370, sbr:SY1_19380, sbr:SY1_19390, aco:Amico_0797, tli:Tlie_1732, sbr:SY1_09100, sta:STHERM_c19760, stq:Spith_2022, sbr:SY1_03230, rpc:RPC_0660, psin:CAK95_10775, mad:HP15_p187g91, salh:HMF8227_02526, aym:YM304_30210, aco:Amico_1177, amo:Anamo_0066, sbr:SY1_04460, lagg:B0E33_10030, mvq:MYVA_1393, rey:O5Y_21485, sbr:SY1_04320, sbr:SY1_05150, aco:Amico_1696, aco:Amico_1031, btrm:SAMEA390648703726, sbr:SY1_22540, metg:HT051_00430, mbas:ALGA_0544, sbr:SY1_02700, sbr:SY1_10660, fes:HER31_17020, sbr:SY1_21380, dwd:DSCW_39420, sbr:SY1_11580